1262779.0 (lanl/friendlyNets): Vitamin B6 metabolism
Organism: Clostridium sp. CAG:217
6 reactions and 4 genes.
The model file names no subsystems; reactions are grouped by the subsystem or pathway that their identifiers have in BiGG, VMH, KEGG or MetaCyc, so a group may be only a fragment of its pathway.

reaction | equation | compartment | EC | gene rule | PMID
rxn03446_c0: O-Phospho-4-hydroxy-L-threonine phospho-lyase (adding water) | 4-(Phosphonooxy)-threonine + H2O => 4-Hydroxy-L-threonine + Phosphate | cytosol | 4.2.3.1 | CDB52066.1 | -
rxn01396_c0: ATP:pyridoxine 5'-phosphotransferase | Pyridoxol + ATP => Pyridoxine phosphate + ADP + H+ | cytosol | 2.7.1.-, 2.7.1.35 | CDB52424.1 | -
rxn01807_c0: ATP:pyridoxal 5'-phosphotransferase | PM + ATP => Pyridoxamine phosphate + ADP + H+ | cytosol | 2.7.1.35 | CDB52424.1 | -
rxn03445_c0: O-Phospho-4-hydroxy-L-threonine:2-oxoglutarate aminotransferase | 2-Oxoglutarate + 4-(Phosphonooxy)-threonine <=> 2-Oxo-3-hydroxy-4-phosphobutanoate + L-Glutamate | cytosol | 2.6.1.52 | CDB50927.1 | -
rxn00123_c0: pyridoxal-5'-phosphate phosphohydrolase | Pyridoxal phosphate + H2O => Pyridoxal + Phosphate | cytosol | 3.1.3.74 | CDB52513.1 | -
rxn00124_c0: ATP:pyridoxal 5'-phosphotransferase | ATP + Pyridoxal => ADP + Pyridoxal phosphate + H+ | cytosol | 2.7.1.35 | CDB52424.1 | -